One subsystem of AGORA2 Streptococcus pneumoniae PNI0006, a genome-scale metabolic model of Streptococcus pneumoniae PNI0006, version 2.01: 14 reactions and 10 genes.

1. 5-deoxyadenosine nuclosidase
   5-Deoxyadenosine + Water → 5-deoxyribose + Adenine  (cytosol)

2. Adenosylmethionine Decarboxylase, EC 4.1.1.50
   S-Adenosyl-L-methionine + proton → S-Adenosylmethioninamine + Carbon dioxide  (cytosol)

3. Arginine deiminase, EC 3.5.3.6
   L-arginine + Water → L-citrulline + Ammonium  (cytosol)
   Genes: PNI0006_RS12435

4. arginine decarboxylase, EC 4.1.1.19
   L-arginine + proton → agmatinium(2+) + Carbon dioxide  (cytosol)
   Genes: PNI0006_RS07480

5. Agmantine deiminase, EC 3.5.3.12
   agmatinium(2+) + Water → N-Carbamoylputrescine + Ammonium  (cytosol)
   Genes: PNI0006_RS07510

6. Carbamate kinase, EC 2.7.2.2
   ATP + Carbon dioxide + Ammonium ⇌ ADP + Carbamoyl phosphate + 2 proton  (cytosol)
   Genes: PNI0006_RS12445

7. L-Erythro-4-Hydroxyglutamate:2-Oxoglutarate Aminotransferase, EC 2.6.1.1
   2-Oxoglutarate + erythro-4-hydroxy-L-glutamate(1-) → 4-hydroxy-2-oxoglutarate(2-) + L-glutamate  (cytosol)
   Genes: PNI0006_RS10290

8. 2-dehydro-3-deoxy-phosphogluconate aldolase, EC 4.1.2.14
   4-hydroxy-2-oxoglutarate(2-) ⇌ glyoxylate + Pyruvate  (cytosol)
   Genes: PNI0006_RS04770 and PNI0006_RS04770

9. glutamate 5-kinase, EC 2.7.2.11
   ATP + L-glutamate → ADP + L-Glutamate 5-phosphate  (cytosol)
   Genes: 1159088.3.925.peg

10. Glutamate-5-semialdehyde dehydrogenase, reversible, EC 1.2.1.41
   L-Glutamate 5-phosphate + proton + Nicotinamide adenine dinucleotide phosphate - reduced ⇌ L-Glutamate 5-semialdehyde + Nicotinamide adenine dinucleotide phosphate + hydrogenphosphate  (cytosol)
   Genes: 1159088.3.926.peg

11. methylthioadenosine nucleosidase, EC 3.2.2.16
   5-Methylthioadenosine + Water → 5-Methylthio-D-ribose + Adenine  (cytosol)
   Genes: PNI0006_RS07865 and PNI0006_RS07865

12. ornithine transaminase, EC 2.6.1.13
   2-Oxoglutarate + Ornithine → L-Glutamate 5-semialdehyde + L-glutamate  (cytosol)

13. L-ProlineNADP+ 5-oxidoreductase, EC 1.5.1.2
   Nicotinamide adenine dinucleotide phosphate + L-proline ⇌ 1-Pyrroline-5-carboxylate + 2 proton + Nicotinamide adenine dinucleotide phosphate - reduced  (cytosol)
   Genes: PNI0006_RS07570

14. L-ProlineNAD+ 5-Oxidoreductase, EC 1.5.1.2, 1.5.99.8
   Nicotinamide adenine dinucleotide + L-proline → 1-Pyrroline-5-carboxylate + 2 proton + Nicotinamide adenine dinucleotide - reduced  (cytosol)
   Genes: PNI0006_RS07570

Genes: PNI0006_RS07510, PNI0006_RS12435, PNI0006_RS07480, PNI0006_RS12445, PNI0006_RS04770, PNI0006_RS10290, 1159088.3.926.peg, 1159088.3.925.peg, PNI0006_RS07865, PNI0006_RS07570

Subsystem: Arginine and proline metabolism